Fructose and mannose metabolism in Staphylococcus aureus B40950
Subsystem of AGORA2 Staphylococcus aureus B40950, a genome-scale metabolic model of Staphylococcus aureus B40950, version 2.01. It holds 6 reactions and 6 genes.

reaction | equation | compartment | EC | gene rule | PMID
D-Fructose 1-Phosphate D-Glyceraldehyde-3-Phosphate-Lyase | D-Fructose 1-phosphate ⇌ Dihydroxyacetone phosphate + D-Glyceraldehyde | cytosol | 4.1.2.13 | U1I_RS14210 | -
Hexokinase (D-Mannose:ATP) | ATP + D-Mannose → ADP + H+ + D-Mannose 6-phosphate | cytosol | 2.7.1.1, 2.7.1.7 | - | -
Mannose-6-Phosphate Isomerase | D-Mannose 6-phosphate ⇌ D-Fructose 6-phosphate | cytosol | 5.3.1.8 | U1I_RS16735 or U1I_RS14300 | -
mannitol-1-phosphate 5-dehydrogenase | D-Mannitol 1-phosphate + NAD+ ⇌ D-Fructose 6-phosphate + H+ + NADH | cytosol | 1.1.1.17 | U1I_RS14355 | -
Phosphomannomutase | D-Mannose 1-phosphate ⇌ D-Mannose 6-phosphate | cytosol | 5.4.2.8 | U1I_RS15990 | -
Hexokinase (D-Fructose:ATP) | ATP + D-Fructose → ADP + D-Fructose 6-phosphate + H+ | cytosol | 2.7.1.1, 2.7.1.4 | U1I_RS13770 | -